Inositol phosphate metabolism in Escherichia coli APEC O1
Subsystem of AGORA2 Escherichia coli APEC O1, a genome-scale metabolic model of Escherichia coli APEC O1, version 2.01. It holds 11 reactions and 10 genes.

- H2O + 1-phosphatidyl-1D-myo-inositol 3,4-bisphosphate(5-) -> 1-phosphatidyl-1D-myo-inositol 3-phosphate(3-) + phosphate in the cytosol. 1-Phosphatidyl-1D-Myo-Inositol-3, 4-Bisphosphate 4-Phosphohydrolase (EC 3.1.3.66), encoded by APECO1_RS24515. Rhea 17196; KEGG R07299.
- H2O + 1-phosphatidyl-1D-myo-inositol 3,4-bisphosphate(5-) -> 1-phosphatidyl-1D-myo-inositol 4-phosphate(3-) + phosphate in the cytosol. Phosphatidylinositol-3, 4, 5-Trisphosphate 3-Phosphatase (EC 3.1.3.67), encoded by WP_000106823.1.
- ATP + 1-phosphatidyl-1D-myo-inositol 4-phosphate(3-) <-> ADP + H+ + phosphatidylinositol 4,5-bisphosphate in the cytosol. ATP:1-phosphatidyl-1D-myo-inositol-4-phosphate 5-phosphotransferase, encoded by WP_000193383.1 or WP_000818618.1.
- H2O + 1-phosphatidyl-1D-myo-inositol 3,4,5-trisphosphate(7-) <-> phosphatidylinositol 4,5-bisphosphate + phosphate in the cytosol. Phosphatidylinositol-3,4,5-trisphosphate 3-phosphohydrolase, encoded by WP_000949113.1.
- H2O + 1D-myo-Inositol 1,3-bisphosphate -> 1D-myo-inositol 1-phosphate(2-) + phosphate in the cytosol. Inositol-1, 3-Bisphosphate 3-Phosphatase (EC 3.1.3.64), encoded by WP_000106823.1. MetaNetX MNXR101563.
- H2O + 1D-myo-inositol 1-phosphate(2-) -> myo-inositol + phosphate in the cytosol. Myo-Inositol 1-Phosphatase (EC 3.1.3.25), encoded by APECO1_RS14365. Rhea 27673; KEGG R01185; MetaNetX MNXR101570.
- ATP + 1D-myo-inositol 1,4,5-trisphosphate(6-) -> ADP + H+ + 1D-myo-inositol 1,3,4,5-tetrakisphosphate(8-) in the cytosol. Inositol-1, 4, 5-Trisphosphate 3-Kinase, encoded by APECO1_RS04685 or WP_000570549.1. MetaNetX MNXR101564.
- H2O + 1D-myo-Inositol 3,4-bisphosphate -> 1D-myo-inositol 3-phosphate(2-) + phosphate in the cytosol. Inositol-3, 4-Bisphosphate 4-Phosphatase (EC 3.1.3.66), encoded by APECO1_RS24515. MetaNetX MNXR100776.
- H2O + 1D-myo-inositol 3-phosphate(2-) -> myo-inositol + phosphate in the cytosol. Myo-Inositol 3-Phosphatase (EC 3.1.3.25), encoded by APECO1_RS14365. Rhea 30742; KEGG R01187; MetaNetX MNXR101574.
- H2O + 1D-myo-inositol 4-phosphate(2-) -> myo-inositol + phosphate in the cytosol. Myo-Inositol 4-Phosphatase (EC 3.1.3.25), encoded by APECO1_RS14365. Rhea 30738; KEGG R01186; MetaNetX MNXR101579.
- H2O + myo-inositol hexakisphosphate(12-) <-> myo-inositol 1,3,4,5,6-pentakisphosphate(10-) + phosphate in the cytosol. myo-Inositol-hexakisphosphate 6-phosphohydrolase, encoded by WP_001132964.1 or APECO1_RS25585.

Genes: APECO1_RS24515, WP_000106823.1, APECO1_RS04685, WP_000570549.1, APECO1_RS14365, WP_001132964.1, APECO1_RS25585, WP_000949113.1, WP_000193383.1, WP_000818618.1